# Phenazine biosynthesis - Pseudomonas aeruginosa YL84
KEGG pathway paeg00405
Organism: Pseudomonas aeruginosa YL84 (Prokaryotes > Bacteria > other Gammaproteobacteria > Pseudomonas)
Genes are placed on KEGG's reference pathway by orthology. The organism may not use every step.
Class: Metabolism > Biosynthesis of other secondary metabolites

## Pyocyanine biosynthesis, chorismate => pyocyanine (module M00835, complete in this genome)
1. Chorismate => 2-Amino-2-deoxyisochorismate. 2-Amino-2-deoxyisochorismate + L-Glutamate <=> Chorismate + L-Glutamine (R08956, EC 2.6.1.86). Catalysed by 2-amino-4-deoxychorismate synthase: AI22_17565, AI22_00160.
2. 2-Amino-2-deoxyisochorismate => (5S,6S)-6-Amino-5-hydroxycyclohexa-1,3-diene-1-carboxylate. 2-Amino-2-deoxyisochorismate + H2O <=> (5S,6S)-6-Amino-5-hydroxycyclohexa-1,3-diene-1-carboxylate + Pyruvate (R11463, EC 3.3.2.15). Catalysed by trans-2,3-dihydro-3-hydroxyanthranilic acid synthase: AI22_17560, AI22_00155.
3. (5S,6S)-6-Amino-5-hydroxycyclohexa-1,3-diene-1-carboxylate <=> (1R,6S)-6-Amino-5-oxocyclohex-2-ene-1-carboxylate (R09707, EC 5.3.3.17). Catalysed by trans-2,3-dihydro-3-hydroxyanthranilate isomerase: AI22_17570, AI22_00165, AI22_08355.
4. (1R,6S)-6-Amino-5-oxocyclohex-2-ene-1-carboxylate => (1R,5aS,6R)-4a-Hydroxy-1,4,4a,5,5a,6,9,10a-octahydrophenazine-1,6-dicarboxylate. 2 (1R,6S)-6-Amino-5-oxocyclohex-2-ene-1-carboxylate <=> (1R,5aS,6R)-4a-Hydroxy-1,4,4a,5,5a,6,9,10a-octahydrophenazine-1,6-dicarboxylate + H2O (R11568). Catalysed by phenazine biosynthesis protein: AI22_00140, AI22_00145, AI22_17545, AI22_17550.
5. (1R,5aS,6R)-4a-Hydroxy-1,4,4a,5,5a,6,9,10a-octahydrophenazine-1,6-dicarboxylate => (1R,6R)-1,4,5,5a,6,9-Hexahydrophenazine-1,6-dicarboxylate. (1R,5aS,6R)-4a-Hydroxy-1,4,4a,5,5a,6,9,10a-octahydrophenazine-1,6-dicarboxylate <=> (1R,6R)-1,4,5,5a,6,9-Hexahydrophenazine-1,6-dicarboxylate + H2O (R11569). Catalysed by phenazine biosynthesis protein: AI22_00140, AI22_00145, AI22_17545, AI22_17550.
6. (1R,6R)-1,4,5,5a,6,9-Hexahydrophenazine-1,6-dicarboxylate => (1R,10aS)-1,4,10,10a-Tetrahydrophenazine-1-carboxylate. (1R,6R)-1,4,5,5a,6,9-Hexahydrophenazine-1,6-dicarboxylate + Oxygen <=> (1R,10aS)-1,4,10,10a-Tetrahydrophenazine-1-carboxylate + Hydrogen peroxide + CO2 (R11570). Non-enzymatic.
7. (1R,10aS)-1,4,10,10a-Tetrahydrophenazine-1-carboxylate => (10aS)-10,10a-Dihydrophenazine-1-carboxylate. (1R,10aS)-1,4,10,10a-Tetrahydrophenazine-1-carboxylate + Oxygen <=> (10aS)-10,10a-Dihydrophenazine-1-carboxylate + Hydrogen peroxide (R11491, EC 1.10.3.16). Catalysed by dihydrophenazinedicarboxylate synthase: AI22_17575, AI22_00170.
8. (10aS)-10,10a-Dihydrophenazine-1-carboxylate <=> 5,10-Dihydrophenazine-1-carboxylate (R11576). Non-enzymatic.
9. 5,10-Dihydrophenazine-1-carboxylate => Phenazine-1-carboxylate. 5,10-Dihydrophenazine-1-carboxylate + Oxygen <=> Phenazine-1-carboxylate + Hydrogen peroxide (R11577). Non-enzymatic.
10. Phenazine-1-carboxylate => 5-Methylphenazine-1-carboxylate. S-Adenosyl-L-methionine + Phenazine-1-carboxylate + H+ <=> S-Adenosyl-L-homocysteine + 5-Methylphenazine-1-carboxylate (R11533, EC 2.1.1.327). Catalysed by phenazine-1-carboxylate N-methyltransferase: AI22_00135.
11. 5-Methylphenazine-1-carboxylate => Pyocyanine. 5-Methylphenazine-1-carboxylate + NADH + Oxygen <=> Pyocyanine + NAD+ + CO2 + H2O (R11346, EC 1.14.13.218). Catalysed by 5-methylphenazine-1-carboxylate 1-monooxygenase: AI22_00175.

## PQS (Pseudomonas quinolone signal) biosynthesis, anthranilate (+ octanoyl-CoA) => HHQ => PQS (module M01065, complete in this genome)
1. Anthranilate => Anthraniloyl-CoA. ATP + Anthranilate + CoA <=> AMP + Diphosphate + Anthraniloyl-CoA (R00982, EC 6.2.1.32). Catalysed by anthranilate-CoA ligase: AI22_12950.
2. Anthraniloyl-CoA => S-Anthraniloyl-L-cysteinyl-protein. Anthraniloyl-CoA + L-Cysteinyl-protein <=> S-Anthraniloyl-L-cysteinyl-protein + CoA (R11586, EC 2.3.1.262). Catalysed by anthraniloyl-CoA anthraniloyltransferase: AI22_12965.
3. S-Anthraniloyl-L-cysteinyl-protein => (2-Aminobenzoyl)acetyl-CoA. S-Anthraniloyl-L-cysteinyl-protein + Malonyl-CoA <=> (2-Aminobenzoyl)acetyl-CoA + CO2 + S-Anthraniloyl-L-cysteinyl-protein (R11587, EC 2.3.1.262). Catalysed by anthraniloyl-CoA anthraniloyltransferase: AI22_12965.
4. (2-Aminobenzoyl)acetyl-CoA => (2-Aminobenzoyl)acetate. (2-Aminobenzoyl)acetyl-CoA + H2O <=> (2-Aminobenzoyl)acetate + CoA (R11542, EC 3.1.2.32). Catalysed by 2-aminobenzoylacetyl-CoA thioesterase: AI22_12970.
5. New starting compound: Octanoyl-CoA => S-Octanoyl-L-cysteinyl-protein. Octanoyl-CoA + L-Cysteinyl-protein <=> S-Octanoyl-L-cysteinyl-protein + CoA (R10590, EC 2.3.1.230). Catalysed by 2-heptyl-4(1H)-quinolone synthase subunit PqsB: AI22_12955; 2-heptyl-4(1H)-quinolone synthase subunit PqsC: AI22_12960.
6. S-Octanoyl-L-cysteinyl-protein + (2-Aminobenzoyl)acetate => 1-(2-Aminophenyl)decane-1,3-dione. S-Octanoyl-L-cysteinyl-protein + (2-Aminobenzoyl)acetate <=> 1-(2-Aminophenyl)decane-1,3-dione + CO2 + L-Cysteinyl-protein (R11589, EC 2.3.1.230). Catalysed by 2-heptyl-4(1H)-quinolone synthase subunit PqsB: AI22_12955; 2-heptyl-4(1H)-quinolone synthase subunit PqsC: AI22_12960.
7. 1-(2-Aminophenyl)decane-1,3-dione => 2-Heptyl-4(1H)-quinolone. 1-(2-Aminophenyl)decane-1,3-dione <=> 2-Heptyl-4(1H)-quinolone + H2O (R11590, EC 2.3.1.230). Catalysed by 2-heptyl-4(1H)-quinolone synthase subunit PqsB: AI22_12955; 2-heptyl-4(1H)-quinolone synthase subunit PqsC: AI22_12960.
8. 2-Heptyl-4(1H)-quinolone => 2-Heptyl-3-hydroxy-quinolone. 2-Heptyl-4(1H)-quinolone + NADH + H+ + Oxygen <=> 2-Heptyl-3-hydroxy-quinolone + NAD+ + H2O (R10467, EC 1.14.13.182). Catalysed by 2-heptyl-3-hydroxy-4(1H)-quinolone synthase: AI22_21235.

## Further reactions
  Chorismate => Anthranilate. Chorismate + L-Glutamine <=> Anthranilate + Pyruvate + L-Glutamate (R00986, EC 4.1.3.27). Catalysed by anthranilate synthase component I: AI22_12975, AI22_00820; anthranilate synthase component II: AI22_12980, AI22_00635.
  (1R,6R)-1,4,5,5a,6,9-Hexahydrophenazine-1,6-dicarboxylate => (1R,10aS)-1,4,10,10a-Tetrahydrophenazine-1,6-dicarboxylate. (1R,6R)-1,4,5,5a,6,9-Hexahydrophenazine-1,6-dicarboxylate + Oxygen <=> (1R,10aS)-1,4,10,10a-Tetrahydrophenazine-1,6-dicarboxylate + Hydrogen peroxide (R11489, EC 1.10.3.16). Catalysed by dihydrophenazinedicarboxylate synthase: AI22_17575, AI22_00170.
  (1R,10aS)-1,4,10,10a-Tetrahydrophenazine-1,6-dicarboxylate => (5aS)-5,5a-Dihydrophenazine-1,6-dicarboxylate. (1R,10aS)-1,4,10,10a-Tetrahydrophenazine-1,6-dicarboxylate + Oxygen <=> (5aS)-5,5a-Dihydrophenazine-1,6-dicarboxylate + Hydrogen peroxide (R11490, EC 1.10.3.16). Catalysed by dihydrophenazinedicarboxylate synthase: AI22_17575, AI22_00170.
  (1R)-1,4,5,10-Tetrahydrophenazine-1-carboxylate => 5,10-Dihydrophenazine-1-carboxylate. (1R)-1,4,5,10-Tetrahydrophenazine-1-carboxylate + Oxygen <=> 5,10-Dihydrophenazine-1-carboxylate + Hydrogen peroxide (R11492, EC 1.10.3.16). Catalysed by dihydrophenazinedicarboxylate synthase: AI22_17575, AI22_00170.
  Phenazine-1-carboxylate => 1-Hydroxyphenazine. Phenazine-1-carboxylate + NADH + Oxygen + H+ <=> 1-Hydroxyphenazine + NAD+ + CO2 + H2O (R11578, EC 1.14.13.218). Catalysed by 5-methylphenazine-1-carboxylate 1-monooxygenase: AI22_00175.

## Modules complete in this genome
  Pyocyanine biosynthesis, chorismate => pyocyanine (M00835)
  PQS (Pseudomonas quinolone signal) biosynthesis, anthranilate (+ octanoyl-CoA) => HHQ => PQS (M01065)
